MegaModel for ASV00011 from 11 GCFs (ModelSEED/ProjectNotebooks): Drug metabolism
Organism: an organism or community that the file does not name
4 reactions and 5 genes.
The model file names no subsystems; reactions are grouped by the subsystem or pathway that their identifiers have in BiGG, VMH, KEGG or MetaCyc, so a group may be only a fragment of its pathway.

1. Chloramphenicol Microbiota nitroreduction
   Chloramphenicol + H+ + NADPH ⇌ Nitrosochloramphenicol + H2O + NADP+  (cytosol)
   Genes: 746361.3.1063.peg or 746361.3.1064.peg or 746361.3.194.peg or 746361.3.1976.peg

2. Clonazepam Microbiota nitroreduction
   Clonazepam + 3 H+ + 3 NADPH ⇌ 7-Aminoclonazepam + 2 H2O + 3 NADP+  (cytosol)
   Genes: 746361.3.1063.peg or 746361.3.1064.peg or 746361.3.194.peg or 746361.3.1976.peg

3. Cytidine Deaminase (Gemcitabine)
   Gemcitabine + H2O + H+ → 2,2-Difluorodeoxyuridine + Ammonium  (cytosol)
   Genes: 746361.3.1103.peg

4. Nitrazepam Microbiota nitroreduction
   Nitrazepam, Benzalin, Neozepam + 3 H+ + 3 NADPH ⇌ 7-Amino Nitrozepam + 2 H2O + 3 NADP+  (cytosol)
   Genes: 746361.3.1063.peg or 746361.3.1064.peg or 746361.3.194.peg or 746361.3.1976.peg

Genes: 746361.3.1063.peg, 746361.3.1064.peg, 746361.3.194.peg, 746361.3.1976.peg, 746361.3.1103.peg